One subsystem of Oribacterium_sp._P6A1_[OrispP6A1_FD]-draft (thh32/MiMiC2), a genome-scale metabolic model of Oribacterium sp. P6A1: 7 reactions and 1 gene.

1. L-Aspartate:2-oxoglutarate aminotransferase, EC 2.6.1.1
   2-Oxoglutarate + L-Aspartate ⇌ L-Glutamate + Oxaloacetate  (cytosol)
   Genes: scaffold00004_28732_29877

2. L-Phenylalanine:2-oxoglutarate aminotransferase, EC 2.6.1.1, 2.6.1.57, 2.6.1.27
   2-Oxoglutarate + L-Phenylalanine ⇌ L-Glutamate + Phenylpyruvate  (cytosol)
   Genes: scaffold00004_28732_29877

3. L-Tyrosine:2-oxoglutarate aminotransferase, EC 2.6.1.1
   2-Oxoglutarate + L-Tyrosine ⇌ L-Glutamate + p-hydroxyphenylpyruvate  (cytosol)
   Genes: scaffold00004_28732_29877

4. L-Cysteine:2-oxoglutarate aminotransferase, EC 2.6.1.1
   2-Oxoglutarate + L-Cysteine ⇌ L-Glutamate + Mercaptopyruvate  (cytosol)
   Genes: scaffold00004_28732_29877

5. L-Cysteate:2-oxoglutarate aminotransferase, EC 2.6.1.1
   2-Oxoglutarate + L-Cysteate ⇌ L-Glutamate + 3-Sulfopyruvate  (cytosol)
   Genes: scaffold00004_28732_29877

6. 3-Sulfino-L-alanine:2-oxoglutarate aminotransferase, EC 2.6.1.1
   2-Oxoglutarate + 3-Sulfinoalanine ⇌ L-Glutamate + 3-Sulfinopyruvate  (cytosol)
   Genes: scaffold00004_28732_29877

7. L-erythro-4-Hydroxyglutamate:2-oxoglutarate aminotransferase, EC 2.6.1.1
   2-Oxoglutarate + (2S,4R)-2-amino-4-hydroxypentanedioate ⇌ L-Glutamate + (2R)-2-hydroxy-4-oxopentanedioate  (cytosol)
   Genes: scaffold00004_28732_29877

Subsystem: sulfolactate degradation III